De Novo Triacylglycerol Biosynthesis TG(22:1(13Z)/16:0/22:1(13Z)) (SMP0023427, PW024302)

Organism: Homo sapiens
Category: Metabolic

Steps
1. NADH + Dihydroxyacetone phosphate + Hydrogen Ion => NAD + Glycerol 3-phosphate; enzyme: Glycerol-3-phosphate dehydrogenase [NAD(+)], cytoplasmic (GPD1)
2. Glycerol 3-phosphate + Erucoyl-CoA => Coenzyme A + LPA(22:1(13Z)/0:0); enzyme: Glycerol-3-phosphate acyltransferase 1, mitochondrial (GPAM)
3. LPA(22:1(13Z)/0:0) + Palmityl-CoA => Coenzyme A + PA(22:1(13Z)/16:0); enzyme: 1-acyl-sn-glycerol-3-phosphate acyltransferase alpha (AGPAT1)
4. PA(22:1(13Z)/16:0) + Water => DG(22:1(13Z)/16:0/0:0) + Phosphate; enzyme: Phosphatidate phosphatase LPIN1 (LPIN1)
5. DG(22:1(13Z)/16:0/0:0) + Erucoyl-CoA => Coenzyme A + TG(22:1(13Z)/16:0/22:1(13Z)); enzyme: Diacylglycerol O-acyltransferase 1 (DGAT1)

Linked pathways
Glycolysis via Dihydroxyacetone phosphate

Proteins
Glycerol-3-phosphate acyltransferase 1, mitochondrial (GPAM, Q9HCL2); Glycerol-3-phosphate dehydrogenase [NAD(+)], cytoplasmic (GPD1, P21695); 1-acyl-sn-glycerol-3-phosphate acyltransferase alpha (AGPAT1, Q99943); Diacylglycerol O-acyltransferase 1 (DGAT1, O75907); Phosphatidate phosphatase LPIN1 (LPIN1, Q14693)

Metabolites
Coenzyme A; DG(22:1(13Z)/16:0/0:0); Dihydroxyacetone phosphate; Erucoyl-CoA; Glycerol 3-phosphate; Hydrogen Ion; LPA(22:1(13Z)/0:0); NAD; NADH; PA(22:1(13Z)/16:0); Palmityl-CoA; Phosphate; TG(22:1(13Z)/16:0/22:1(13Z)); Water

Description
A triglyceride (TG, triacylglycerol, TAG, or triacylglyceride) is an ester derived from glycerol and three fatty acids. Triglycerides are the main constituents of body fat in humans and other animals, as well as vegetable fat. They are also present in the blood to enable the bidirectional transference of adipose fat and blood glucose from the liver, and are a major component of human skin oils. (Wikipedia) De novo biosynthesis of triglycerides is also known as the phosphatidic acid pathway, and it is mainly associated with the liver and adipose tissue. All membrane-localized enzymes are coloured dark green in the image. First, dihydroxyacetone phosphate (or glycerone phosphate) from glycolysis is used by the cytosolic enzyme glycerol-3-phosphate dehydrogenase [NAD(+)] to synthesize sn-glycerol 3-phosphate. Second, the mitochondrial outer membrane enzyme glycerol-3-phosphate acyltransferase esterifies an acyl-group to the sn-1 position of sn-glycerol 3-phosphate to form 1-acyl-sn-glycerol 3-phosphate (lysophosphatidic acid or LPA). The next three steps are localized to the endoplasmic reticulum membrane. The enzyme 1-acyl-sn-glycerol-3-phosphate acyltransferase converts LPA into phosphatidic acid (1,2-diacyl-sn-glycerol 3-phosphate) by esterifying an acyl-group to the sn-2 position of the glycerol backbone. Next, magnesium-dependent phosphatidate phosphatase catalyzes the conversion of phosphatidic acid into diacylglycerol. Last, the enzyme diacylglycerol O-acyltransferase synthesizes triacylglycerol from diacylglycerol and a fatty acyl-CoA.

References
PMID 18238778, PMID 21873652, PMID 16214399, PMID 8944226, PMID 24549054, PMID 7772607, PMID 14702039, PMID 17974005